Phosphatidylethanolamine Biosynthesis PE(18:1(11Z)/20:3(8Z,11Z,14Z)) (SMP0082402, PW083420)

Organism: Bos taurus
Category: Metabolite Pathway / Metabolic
Propagated by homology from SMP0015245

Summary:
Phosphatidylethanolamines (PE) are a class of phospholipids that incorporate a phosphoric acid headgroup into a diacylglycerol backbone. They are the second most abundant phospholipid in eukaryotic cell membranes, and contrary to phosphatidylcholine, it is concentrated with phosphatidylserine in the cell membrane's inner leaflet. In the visualization, all enzymes that are dark green in colour are membrane-localized. The first pathway synthesizes phosphatidylethanolamine from ethanolamine via the Kennedy pathway. First, the cytosol-localized enzyme choline/ethanolamine kinase catalyzes the conversion of choline into phosphocholine. Second, choline-phosphate cytidylyltransferase, localized to the endoplasmic reticulum membrane, catalyzes the conversion of phosphocholine to CDP-choline. Last, choline/ethanolaminephosphotransferase catalyzes phosphatidylcholine biosynthesis from CDP-choline. It requires either magnesium or manganese ions as cofactors. Phosphatidylethanolamine is also synthesized from phosphatidylserine at the mitochondrial inner membrane by phosphatidylserine decarboxylase. Phosphatidylserine, itself, is synthesized using a base-exchange reaction with phosphatidylcholine. This reaction is catalyzed by phosphatidylserine synthase which is located in the endoplasmic reticulum membrane.

Reactions and transport:
1. L-Serine + PC(18:1(11Z)/20:3(8Z,11Z,14Z)) => Choline + PS(18:1(11Z)/20:3(8Z,11Z,14Z)); catalysed by Phosphatidylserine synthase 1 (PTDSS1); EC 2.7.8.-
2. Transport: PS(18:1(11Z)/20:3(8Z,11Z,14Z)) [Endoplasmic Reticulum Membrane] => PS(18:1(11Z)/20:3(8Z,11Z,14Z)) [Mitochondrial Inner Membrane]
3. PS(18:1(11Z)/20:3(8Z,11Z,14Z)) => Carbon dioxide + PE(18:1(11Z)/20:3(8Z,11Z,14Z)); catalysed by Phosphatidylserine decarboxylase proenzyme, mitochondrial (PISD)
4. Transport: PE(18:1(11Z)/20:3(8Z,11Z,14Z)) [Endoplasmic Reticulum Membrane] => PE(18:1(11Z)/20:3(8Z,11Z,14Z)) [Mitochondrial Inner Membrane]
5. Ethanolamine + Adenosine triphosphate => Adenosine diphosphate + Hydrogen Ion + O-Phosphoethanolamine; catalysed by Choline kinase alpha (CHKA); EC 2.7.1.82
6. Cytidine triphosphate + O-Phosphoethanolamine => CDP-Ethanolamine + Pyrophosphate; catalysed by Ethanolamine-phosphate cytidylyltransferase (PCYT2); EC 2.7.7.14
7. CDP-Ethanolamine + DG(18:1(11Z)/20:3(8Z,11Z,14Z)/0:0) => Cytidine monophosphate + PE(18:1(11Z)/20:3(8Z,11Z,14Z)); catalysed by Ethanolaminephosphotransferase 1 (SELENOI)

Linked pathways:
Phosphatidylcholine Biosynthesis via PC(18:1(11Z)/20:3(8Z,11Z,14Z))

Proteins:
Phosphatidylserine decarboxylase proenzyme, mitochondrial (PISD, Q58DH2); Ethanolamine-phosphate cytidylyltransferase (PCYT2, Q5EA75); Choline kinase alpha (CHKA, F1MI39); Phosphatidylserine synthase 1 (PTDSS1, Q2KHY9); Ethanolaminephosphotransferase 1 (SELENOI, Q17QM4)

Metabolites:
Adenosine diphosphate; Adenosine triphosphate; CDP-Ethanolamine; Carbon dioxide; Choline; Cytidine monophosphate; Cytidine triphosphate; DG(18:1(11Z)/20:3(8Z,11Z,14Z)/0:0); Ethanolamine; Hydrogen Ion; L-Serine; O-Phosphoethanolamine; PC(18:1(11Z)/20:3(8Z,11Z,14Z)); PE(18:1(11Z)/20:3(8Z,11Z,14Z)); PS(18:1(11Z)/20:3(8Z,11Z,14Z)); Pyrophosphate

References:
PMID 19393038, PMID 16305752, PMID 6859873